Cell wall biosynthesis in Enterococcus faecalis TX0012
Subsystem of AGORA2 Enterococcus faecalis TX0012, a genome-scale metabolic model of Enterococcus faecalis TX0012, version 2.01. It holds 61 reactions and 43 genes.

1. dTDP-4-amino-4,6-dideoxy-D-glucose ammonia-lyase(dTDP-3-oxo-4,6-dideoxy-D-glucose-forming)
   dTDP-4-amino-4,6-dideoxy-D-galactose <=> dTDP-3-oxo-4,6-dideoxy-D-glucose + Ammonium  (cytosol)
   Genes: WP_002408186.1 or HMPREF9499_RS06090

2. R07384
   CMP + 2 H+ + Plasmenylethanolamine <=> 1-Alkenyl-2-acylglycerol + CDP-ethanolamine(1-)  (cytosol)
   Genes: WP_002355894.1 or HMPREF9499_RS14390

3. CDP-glycerol polyglycerophosphate glycerophosphotransferase
   N-Acetyl-beta-D-mannosaminyl-1,4-N-acetyl-D- glucosaminyldiphosphoundecaprenol + 45 CDPglycerol <=> 45 CMP + 45 H+ + Prenol-45n teichoic acid  (cytosol)

4. D-alanine-polyphosphoribitol ligase
   45 D-alanine + 45 ATP + Prenol-45n teichoic acid => 45 AMP + 45 H2O + 45 Diphosphate + Prenol-45n teichoic acid-alanine substituted  (cytosol)
   Genes: HMPREF9499_RS03350 and HMPREF9499_RS03360 and (HMPREF9499_RS03355 or WP_002356389.1) and HMPREF9499_RS03365

5. Teichoic acid D-alanine substituted export
   Peptidoglycan polymer (n-1 subunits) + Prenol-45n teichoic acid-alanine substituted <=> glycerol teichoic acid (n=45), linked, D-ala substituted + Undecaprenyl phosphate  (cytosol)
   Genes: HMPREF9499_RS16115 and HMPREF9499_RS16110

6. UDP-N-acetylglucosamine:undecaprenylphosphate N-acetylglucosamine -1-phosphate transferase, EC 2.7.8.33
   UDP-N-acetyl-alpha-D-glucosamine(2-) + Undecaprenyl phosphate => UMP + Undecaprenyl diphospho N-acetyl-glucosamine  (cytosol)
   Genes: HMPREF9499_RS16170

7. Minor teichoic acid synthesis (n=30)
   H2O + 30 UDP-N-acetyl-D-galactosamine(2-) + 30 UDPglucose <=> minor teichoic acid (acetylgalactosamine glucose phosphate, n=30) + 30 UDP + 30 UMP  (cytosol)

8. phospho-N-acetylmuramoyl-pentapeptide-transferase (gamma-glutamate), EC 2.7.8.13
   UDP-N-acetylmuramoyl-L-alanyl-gamma-D-glutamyl-L-lysyl-D-alanyl-D-alanine + Undecaprenyl phosphate => Undecaprenyl-diphospho-N-acetylmuramoyl-L-alanyl-gamma-D-glutamyl-L-lysyl-D-alanyl-D-alanine + UMP  (cytosol)
   Genes: HMPREF9499_RS14390 or WP_002355894.1

9. UDP-N-acetylglucosamine-N-acetylmuramyl-(pentapeptide)pyrophosphoryl-undecaprenol N-acetylglucosamine transferase, EC 2.4.1.227
   Undecaprenyl-diphospho-N-acetylmuramoyl-L-alanyl-gamma-D-glutamyl-L-lysyl-D-alanyl-D-alanine + UDP-N-acetyl-alpha-D-glucosamine(2-) => H+ + Undecaprenyl-diphospho-N-acetylmuramoyl-(N-acetylglucosamine)-L-alanyl-gamma-D-glutamyl-L-lysyl-D-alanyl-D-alanine + UDP  (cytosol)
   Genes: WP_002355896.1 or HMPREF9499_RS14400

10. glutamine synthetase (uaaGgla), EC 6.3.1.2
   ATP + Ammonium + Undecaprenyl-diphospho-N-acetylmuramoyl-(N-acetylglucosamine)-L-alanyl-gamma-D-glutamyl-L-lysyl-D-alanyl-D-alanine => ADP + H+ + phosphate + Undecaprenyl-diphospho-N-acetylmuramoyl-(N-acetylglucosamine)-L-alanyl-D-isoglutaminyl-L-lysyl-D-alanyl-D-alanine  (cytosol)
   Genes: HMPREF9499_RS16000

11. phospho-N-acetylmuramoyl-pentapeptide-transferase (meso-2,6-diaminopimelate), EC 2.7.8.13
   Undecaprenyl phosphate + UDP-N-acetylmuramoyl-L-alanyl-D-glutamyl-meso-2,6-diaminopimeloyl-D-alanyl-D-alanine => Undecaprenyl-diphospho-N-acetylmuramoyl-L-alanyl-D-glutamyl-meso-2,6-diaminopimeloyl-D-alanyl-D-alanine + UMP  (cytosol)
   Genes: WP_002355894.1 or HMPREF9499_RS14390

12. UDP-N-acetylglucosamine-N-acetylmuramyl-(pentapeptide)pyrophosphoryl-undecaprenol N-acetylglucosamine transferase, EC 2.4.1.227
   UDP-N-acetyl-alpha-D-glucosamine(2-) + Undecaprenyl-diphospho-N-acetylmuramoyl-L-alanyl-D-glutamyl-meso-2,6-diaminopimeloyl-D-alanyl-D-alanine => H+ + Undecaprenyl-diphospho-N-acetylmuramoyl-(N-acetylglucosamine)-L-ala-D-glu-meso-2,6-diaminopimeloyl-D-ala-D-ala + UDP  (cytosol)
   Genes: HMPREF9499_RS14400 or WP_002355896.1

13. glutamine synthetase (uaagmda), EC 6.3.1.2
   ATP + Ammonium + Undecaprenyl-diphospho-N-acetylmuramoyl-(N-acetylglucosamine)-L-ala-D-glu-meso-2,6-diaminopimeloyl-D-ala-D-ala => ADP + H+ + phosphate + Undecaprenyl-diphospho-N-acetylmuramoyl-(N-acetylglucosamine)-L-alanyl-D-glutaminyl-meso-2,6-diaminopimeloyl-D-alanyl-D-alanine  (cytosol)
   Genes: HMPREF9499_RS16000

14. Peptidoglycan subunit synthesis
   Peptidoglycan polymer (n-1 subunits) + H+ + Undecaprenyl-diphospho-N-acetylmuramoyl-(N-acetylglucosamine)-L-ala-D-glu-meso-2,6-diaminopimeloyl-D-ala-D-ala => Peptidoglycan polymer (n subunits) + CO2 + Undecaprenyl diphosphate  (cytosol)
   Genes: HMPREF9499_RS13200 or HMPREF9499_RS15195 or HMPREF9499_RS10075

15. undecaprenyl-diphosphatase, EC 3.6.1.27
   H2O + Undecaprenyl diphosphate => H+ + phosphate + Undecaprenyl phosphate  (cytosol)
   Genes: WP_002356708.1 or HMPREF9499_RS12195

16. Teichoic acid glucose substituted export
   Peptidoglycan polymer (n-1 subunits) + Prenol-45n teichoic acid-glucose substituted <=> glycerol teichoic acid (n=45), linked, glucose substituted + Undecaprenyl phosphate  (cytosol)
   Genes: HMPREF9499_RS16115 and HMPREF9499_RS16110

17. Teichoic acid unsubstituted export
   Peptidoglycan polymer (n-1 subunits) + Prenol-45n teichoic acid <=> glycerol teichoic acid (n=45), linked, unsubstituted + Undecaprenyl phosphate  (cytosol)
   Genes: HMPREF9499_RS16115 and HMPREF9499_RS16110

18. Polyglycerol-phosphate alpha-glucosyltransferase
   Prenol-45n teichoic acid + 45 UDPglucose <=> 45 H+ + Prenol-45n teichoic acid-glucose substituted + 45 UDP  (cytosol)

19. Ethanolamine ammonia-lyase, EC 4.3.1.7
   Ethanolamine => Acetaldehyde + Ammonium  (cytosol)
   Genes: HMPREF9499_RS08690 or (HMPREF9499_RS08695 or WP_002363986.1) or (HMPREF9499_RS12520 or WP_002408811.1)

20. glucosamine-1-phosphate N-acetyltransferase, EC 2.3.1.157
   Acetyl-CoA + D-Glucosamine 1-phosphate => N-Acetyl-D-glucosamine 1-phosphate + CoA + H+  (cytosol)
   Genes: 749496.3.523_5_4.peg

21. glutamine synthetase (uaaAgld), EC 6.3.1.2
   ATP + Ammonium + Undecaprenyl-diphospho-N-acetylmuramoyl-(N-acetylglucosamine)-L-alanyl-D-glutamyl-L-lysyl-D-alanyl-D-alanine => ADP + H+ + phosphate + Undecaprenyl-diphospho-N-acetylmuramoyl-(N-acetylglucosamine)-L-alanyl-D-glutaminyl-L-lysyl-D-alanyl-D-alanine  (cytosol)
   Genes: HMPREF9499_RS16000

22. Hexadecanoyl(palmitoyl)-glycerol-3-phosphate O-acyltransferase
   Glycerol 3-phosphate + fa6coa,Iso-C16:0 CoA Isohexadecanoyl-CoA <=> 1-hexadecanoyl-sn-glycerol 3-phosphate + CoA  (cytosol)
   Genes: WP_002360243.1 or (HMPREF9499_RS08635 and HMPREF9499_RS06950)

23. isoheptadecanoyl-UDP-glucosyltransferase (monoglucosyl)
   1,2-Diisoheptadecanoyl-sn-glycerol + UDPglucose <=> H+ + Monoglucosyl-1,2 diisoheptadecanoylglycerol + UDP  (cytosol)

24. isoheptadecanoyl-UDP-glucosyltransferase (diglucosyl)
   Monoglucosyl-1,2 diisoheptadecanoylglycerol + UDPglucose <=> Diglucosyl-1,2 diisoheptadecanoylglycerol + H+ + UDP  (cytosol)

25. isoheptadecanoyl-lipoteichoic acid synthesis (n=24), linked, unsubstituted, EC 2.7.8.12
   24 CDPglycerol + Diglucosyl-1,2 diisoheptadecanoylglycerol <=> 24 CMP + 24 H+ + Isoheptadecanoyllipoteichoic acid (n=24), linked, unsubstituted  (cytosol)

26. Isoheptadecanoyl-lipoteichoic acid synthesis n=24 linked glucose substituted
   Isoheptadecanoyllipoteichoic acid (n=24), linked, unsubstituted + 24 UDPglucose <=> 24 H+ + Isoheptadecanoyllipoteichoic acid (n=24), linked, glucose substituted + 24 UDP  (cytosol)

27. Isoheptadecanoyl-lipoteichoic acid synthesis n=24 unlinked D-alanine substituted
   24 D-alanine + 24 ATP + Isoheptadecanoyllipoteichoic acid (n=24), linked, unsubstituted => 24 AMP + 24 H2O + Isoheptadecanoyllipoteichoic acid (n=24), linked, D-alanine substituted + 24 Diphosphate  (cytosol)
   Genes: HMPREF9499_RS03350

28. isoheptadecanoyl-lipoteichoic acid synthesis (n=24), linked, N-acetylglucosamine substituted, EC 2.7.8.-
   Isoheptadecanoyllipoteichoic acid (n=24), linked, unsubstituted + 24 UDP-N-acetyl-alpha-D-glucosamine(2-) <=> 24 H+ + Isoheptadecanoyllipoteichoic acid (n=24), linked, N-acetyl-D-glucosamine + 24 UDP  (cytosol)
   Genes: HMPREF9499_RS16170

29. phosphoglucosamine mutase, EC 5.4.2.10
   D-Glucosamine 1-phosphate <=> D-Glucosamine 6-phosphate  (cytosol)
   Genes: 749496.3.1767_3.peg or 749496.3.2351_3.peg or 749496.3.2507_3.peg

30. Stearoyl-glycerol-3-phosphate O-acyltransferase
   Glycerol 3-phosphate + Stearoyl-CoA (n-C18:0CoA) => 1-octadecanoyl-sn-glycerol 3-phosphate + CoA  (cytosol)
   Genes: WP_002360243.1 or (HMPREF9499_RS06950 and HMPREF9499_RS08635)

31. Stearoyl-UDP-glucosyltransferase monoglucosyl
   1,2-Diacyl-sn-glycerol (dioctadecanoyl, n-C18:0) + UDPglucose => H+ + Monoglucosyl-1,2 distearoylglycerol + UDP  (cytosol)

32. Stearoyl-UDP-glucosyltransferase diglucosyl
   Monoglucosyl-1,2 distearoylglycerol + UDPglucose => Diglucosyl-1,2 distearoylglycerol + H+ + UDP  (cytosol)

33. stearoyl-lipoteichoic acid synthesis (n=24), linked, unsubstituted, EC 2.7.8.12
   24 CDPglycerol + Diglucosyl-1,2 distearoylglycerol <=> 24 CMP + 24 H+ + Stearoyllipoteichoic acid (n=24), linked, unsubstituted  (cytosol)

34. Stearoyl-lipoteichoic acsd synthesis n=24 linked glucose substituted
   Stearoyllipoteichoic acid (n=24), linked, unsubstituted + 24 UDPglucose <=> 24 H+ + Stearoyllipoteichoic acid (n=24), linked, glucose substituted + 24 UDP  (cytosol)

35. Stearoyl-lipoteichoic acid synthesis n=24 unlinked D-alanine substituted
   24 D-alanine + 24 ATP + Stearoyllipoteichoic acid (n=24), linked, unsubstituted => 24 AMP + 24 H2O + 24 Diphosphate + Stearoyllipoteichoic acid (n=24), linked, D-alanine substituted  (cytosol)
   Genes: HMPREF9499_RS03350

36. stearoyl-lipoteichoic acid synthesis (n=24), linked, N-acetylglucosamine substituted, EC 2.7.8.-
   Stearoyllipoteichoic acid (n=24), linked, unsubstituted + 24 UDP-N-acetyl-alpha-D-glucosamine(2-) <=> 24 H+ + Stearoyllipoteichoic acid (n=24), linked, N-acetyl-D-glucosamine + 24 UDP  (cytosol)
   Genes: HMPREF9499_RS16170

37. Tetradecanoyl-CoA(myristoyl)-glycerol-3-phosphate O-acyltransferase
   Glycerol 3-phosphate + Tetradecanoyl-CoA (n-C14:0CoA) <=> 1-tetradecanoyl-sn-glycerol 3-phosphate + CoA  (cytosol)
   Genes: WP_002360243.1 or (HMPREF9499_RS08635 and HMPREF9499_RS06950)

38. DTDP-4-Dehydrorhamnose 3, 5-Epimerase, EC 5.1.3.13
   dTDP-4-dehydro-6-deoxy-alpha-D-glucose(2-) => dTDP-4-dehydro-6-deoxy-L-mannose(2-)  (cytosol)
   Genes: HMPREF9499_RS16145 or WP_002356893.1

39. anteisoheptadecanoyl-lipoteichoic acid synthesis (n=24), linked, unsubstituted, EC 2.7.8.12
   24 CDPglycerol + Diglucosyl-1,2 dianteisoheptadecanoylglycerol <=> Anteisoheptadecanoyllipoteichoic acid (n=24), linked, unsubstituted + 24 CMP + 24 H+  (cytosol)

40. Anteisoheptadecanoyl-lipoteichoic acid synthesis n=24 linked glucose substituted
   Anteisoheptadecanoyllipoteichoic acid (n=24), linked, unsubstituted + 24 UDPglucose <=> Anteisoheptadecanoyllipoteichoic acid (n=24), linked, glucose substituted + 24 H+ + 24 UDP  (cytosol)

41. Anteisoheptadecanoyl-lipoteichoic acid synthesis n=24 unlinked D-alanine substituted
   Anteisoheptadecanoyllipoteichoic acid (n=24), linked, unsubstituted + 24 D-alanine + 24 ATP => Anteisoheptadecanoyllipoteichoic acid (n=24), linked, D-alanine substituted + 24 AMP + 24 H2O + 24 Diphosphate  (cytosol)
   Genes: HMPREF9499_RS03350

42. anteisoheptadecanoyl-lipoteichoic acid synthesis (n=24), linked, N-acetylglucosamine substituted, EC 2.7.8.-
   Anteisoheptadecanoyllipoteichoic acid (n=24), linked, unsubstituted + 24 UDP-N-acetyl-alpha-D-glucosamine(2-) <=> Anteisoheptadecanoyllipoteichoic acid (n=24), linked, N-acetyl-D-glucosamine + 24 H+ + 24 UDP  (cytosol)
   Genes: HMPREF9499_RS16170

43. Myristoyl-lipoteichoic acid synthesis n=24 unlinked D-alanine substituted
   24 D-alanine + 24 ATP + Myristoyllipoteichoic acid (n=24), linked, unsubstituted => 24 AMP + 24 H2O + Myristoyllipoteichoic acid (n=24), linked, D-alanine substituted + 24 Diphosphate  (cytosol)
   Genes: HMPREF9499_RS03350

44. Palmitoyl-lipoteichoic acid synthesis n=24 unlinked D-alanine substituted
   24 D-alanine + 24 ATP + Palmitoyllipoteichoic acid (n=24), linked, unsubstituted => 24 AMP + 24 H2O + Palmitoyllipoteichoic acid (n=24), linked, D-alanine substituted + 24 Diphosphate  (cytosol)
   Genes: HMPREF9499_RS03350

45. Anteisopentadecanoyl-lipoteichoic acid synthesis n=24 unlinked D-alanine substituted
   Anteisopentadecanoyllipoteichoic acid (n=24), linked, unsubstituted + 24 D-alanine + 24 ATP => Anteisopentadecanoyllipoteichoic acid (n=24), linked, D-alanine substituted + 24 AMP + 24 H2O + 24 Diphosphate  (cytosol)
   Genes: HMPREF9499_RS03350

46. Isotetradecanoyl-lipoteichoic acid synthesis n=24 unlinked D-alanine substituted
   24 D-alanine + 24 ATP + Isotetradecanoyllipoteichoic acid (n=24), linked, unsubstituted => 24 AMP + 24 H2O + Isotetradecanoyllipoteichoic acid (n=24), linked, D-alanine substituted + 24 Diphosphate  (cytosol)
   Genes: HMPREF9499_RS03350

47. Isopentadecanoyl-lipoteichoic acid synthesis n=24 unlinked D-alanine substituted
   24 D-alanine + 24 ATP + Isopentadecanoyllipoteichoic acid (n=24), linked, unsubstituted => 24 AMP + 24 H2O + Isopentadecanoyllipoteichoic acid (n=24), linked, D-alanine substituted + 24 Diphosphate  (cytosol)
   Genes: HMPREF9499_RS03350

48. Isohexadecanoyl-lipoteichoic acid synthesis n=24 unlinked D-alanine substituted
   24 D-alanine + 24 ATP + Isohexadecanoyllipoteichoic acid (n=24), linked, unsubstituted => 24 AMP + 24 H2O + Isohexadecanoyllipoteichoic acid (n=24), linked, D-alanine substituted + 24 Diphosphate  (cytosol)
   Genes: HMPREF9499_RS03350

49. myristoyl-lipoteichoic acid synthesis (n=24), linked, N-acetylglucosamine substituted, EC 2.7.8.-
   Myristoyllipoteichoic acid (n=24), linked, unsubstituted + 24 UDP-N-acetyl-alpha-D-glucosamine(2-) <=> 24 H+ + Myristoyllipoteichoic acid (n=24), linked, N-acetyl-D-glucosamine + 24 UDP  (cytosol)
   Genes: HMPREF9499_RS16170

50. palmitoyl-lipoteichoic acid synthesis (n=24), linked, N-acetylglucosamine substituted, EC 2.7.8.-
   Palmitoyllipoteichoic acid (n=24), linked, unsubstituted + 24 UDP-N-acetyl-alpha-D-glucosamine(2-) <=> 24 H+ + Palmitoyllipoteichoic acid (n=24), linked, N-acetyl-D-glucosamine + 24 UDP  (cytosol)
   Genes: HMPREF9499_RS16170

51. anteisopentadecanoyl-lipoteichoic acid synthesis (n=24), linked, N-acetylglucosamine substituted, EC 2.7.8.-
   Anteisopentadecanoyllipoteichoic acid (n=24), linked, unsubstituted + 24 UDP-N-acetyl-alpha-D-glucosamine(2-) <=> Anteisopentadecanoyllipoteichoic acid (n=24), linked, N-acetyl-D-glucosamine + 24 H+ + 24 UDP  (cytosol)
   Genes: HMPREF9499_RS16170

52. isotetradecanoyl-lipoteichoic acid synthesis (n=24), linked, N-acetylglucosamine substituted, EC 2.7.8.-
   Isotetradecanoyllipoteichoic acid (n=24), linked, unsubstituted + 24 UDP-N-acetyl-alpha-D-glucosamine(2-) <=> 24 H+ + Isotetradecanoyllipoteichoic acid (n=24), linked, N-acetyl-D-glucosamine + 24 UDP  (cytosol)
   Genes: HMPREF9499_RS16170

53. isopentadecanoyl-lipoteichoic acid synthesis (n=24), linked, N-acetylglucosamine substituted, EC 2.7.8.-
   Isopentadecanoyllipoteichoic acid (n=24), linked, unsubstituted + 24 UDP-N-acetyl-alpha-D-glucosamine(2-) <=> 24 H+ + Isopentadecanoyllipoteichoic acid (n=24), linked, N-acetyl-D-glucosamine + 24 UDP  (cytosol)
   Genes: HMPREF9499_RS16170

54. isohexadecanoyl-lipoteichoic acid synthesis (n=24), linked, N-acetylglucosamine substituted, EC 2.7.8.-
   Isohexadecanoyllipoteichoic acid (n=24), linked, unsubstituted + 24 UDP-N-acetyl-alpha-D-glucosamine(2-) <=> 24 H+ + Isohexadecanoyllipoteichoic acid (n=24), linked, N-acetyl-D-glucosamine + 24 UDP  (cytosol)
   Genes: HMPREF9499_RS16170

55. UDP-N-acetylenolpyruvoylglucosamine reductase, EC 1.1.1.158
   H+ + NADPH + UDP-N-acetyl-3-O-(1-carboxyvinyl)-D-glucosamine => NADP+ + UDP-N-acetylmuramate  (cytosol)
   Genes: WP_002356404.1 or HMPREF9499_RS03290

56. UDP-N-acetylmuramoyl-L-alanine synthetase, EC 6.3.2.8
   L-alanine + ATP + UDP-N-acetylmuramate => ADP + H+ + phosphate + UDP-N-acetylmuramoyl-L-alanine  (cytosol)
   Genes: HMPREF9499_RS15385

57. UDP-N-acetylmuramoyl-L-alanyl-D-glutamate synthetase, EC 6.3.2.9
   ATP + D-Glutamate + UDP-N-acetylmuramoyl-L-alanine => ADP + H+ + phosphate + UDP-N-acetylmuramoyl-L-alanyl-D-glutamate  (cytosol)
   Genes: WP_002409081.1 or HMPREF9499_RS14395

58. UDP-N-acetylmuramoyl-L-alanyl-D-glutamate:L-lysine ligase
   ATP + L-lysine + UDP-N-acetylmuramoyl-L-alanyl-D-glutamate <=> ADP + H+ + phosphate + UDP-N-acetylmuramoyl-L-alanyl-alpha-D-glutamyl-L-lysine  (cytosol)
   Genes: HMPREF9499_RS03525 or WP_002407940.1

59. UDP-N-acetylmuramoyl-L-alanyl-D-glutamyl-meso-2,6-diaminopimelate synthetase, EC 6.3.2.13
   meso-2,6-Diaminoheptanedioate + ATP + UDP-N-acetylmuramoyl-L-alanyl-D-glutamate => ADP + H+ + phosphate + UDP-N-acetylmuramoyl-L-alanyl-D-gamma-glutamyl-meso-2,6-diaminopimelate  (cytosol)
   Genes: WP_002355117.1

60. UDP-N-acetylmuramoyl-L-alanyl-D-glutamyl-meso-2,6-diaminopimeloyl-D-alanyl-D-alanine synthetase, EC 6.3.2.15
   D-Alanyl-D-alanine + ATP + UDP-N-acetylmuramoyl-L-alanyl-D-gamma-glutamyl-meso-2,6-diaminopimelate => ADP + H+ + phosphate + UDP-N-acetylmuramoyl-L-alanyl-D-glutamyl-meso-2,6-diaminopimeloyl-D-alanyl-D-alanine  (cytosol)

61. Undecaprenyl diphosphate synthase, EC 2.5.1.31
   Farnesyl diphosphate + 8 Isopentenyl diphosphate => 8 Diphosphate + Undecaprenyl diphosphate  (cytosol)
   Genes: HMPREF9499_RS11990

Genes: HMPREF9499_RS16170, WP_002408186.1, HMPREF9499_RS06090, HMPREF9499_RS03350, HMPREF9499_RS03360, HMPREF9499_RS03355, WP_002356389.1, HMPREF9499_RS03365, HMPREF9499_RS03525, WP_002407940.1, WP_002355894.1, HMPREF9499_RS14390, HMPREF9499_RS08690, HMPREF9499_RS08695, WP_002363986.1, HMPREF9499_RS12520, WP_002408811.1, 749496.3.523_5_4.peg, HMPREF9499_RS16000, WP_002360243.1, HMPREF9499_RS08635, HMPREF9499_RS06950, HMPREF9499_RS13200, HMPREF9499_RS15195, HMPREF9499_RS10075, 749496.3.1767_3.peg, 749496.3.2351_3.peg, 749496.3.2507_3.peg, HMPREF9499_RS16145, WP_002356893.1, HMPREF9499_RS16115, HMPREF9499_RS16110, WP_002355117.1, WP_002355896.1, HMPREF9499_RS14400, WP_002409081.1, HMPREF9499_RS14395, HMPREF9499_RS15385, WP_002356404.1, HMPREF9499_RS03290, WP_002356708.1, HMPREF9499_RS12195, HMPREF9499_RS11990